pyruvate fermentation to ethanol III in an organism or community that the file does not name
Subsystem of Rectum.out.p_ctg.gfa.seq.fa.len.circular.fa.090 (ParkinsonLab/ChickenGIT_modeling), a genome-scale metabolic model of an organism or community that the file does not name. It holds 19 reactions and 3 genes.

- NAD + Ethanol ⇌ H+ + NADH + Acetaldehyde in the cytosol. Ethanol:NAD+ oxidoreductase (EC 1.1.1.1), encoded by Rectum_out_p_ctg_gfa_seq_fa_len_circular_477059_479638.
- NAD + CoA + Acetaldehyde ⇌ H+ + NADH + Acetyl-CoA in the cytosol. acetaldehyde:NAD+ oxidoreductase (CoA-acetylating) (EC 1.2.1.10), encoded by Rectum_out_p_ctg_gfa_seq_fa_len_circular_477059_479638.
- NAD + Glycerol ⇌ H+ + NADH + D-Glyceraldehyde in the cytosol. Glycerol:NAD+ oxidoreductase (EC 1.1.1.1), encoded by Rectum_out_p_ctg_gfa_seq_fa_len_circular_477059_479638.
- NAD + CoA + Butanal ⇌ H+ + NADH + Butyryl-CoA in the cytosol. butanal:NAD+ oxidoreductase (CoA-acylating) (EC 1.2.1.57), encoded by Rectum_out_p_ctg_gfa_seq_fa_len_circular_477050_479632.
- NAD + Retinol ⇌ H+ + NADH + Retinal in the cytosol. Retinol:NAD+ oxidoreductase (EC 1.1.1.1), encoded by Rectum_out_p_ctg_gfa_seq_fa_len_circular_477059_479638.
- H+ + NADH + Propanal ⇌ NAD + Optal in the cytosol. Propane-1,3-diol:NAD+ 1-oxidoreductase (EC 1.1.1.1), encoded by Rectum_out_p_ctg_gfa_seq_fa_len_circular_477059_479638 or Rectum_out_p_ctg_gfa_seq_fa_len_circular_924873_926033.
- NAD + 2-phenylethanol ⇌ H+ + NADH + alpha-Tolualdehyde in the cytosol. Phenylethylalcohol:NAD+ oxidoreductase (EC 1.1.1.1), encoded by Rectum_out_p_ctg_gfa_seq_fa_len_circular_477059_479638.
- NAD + Tyrosol ⇌ H+ + NADH + 4-Hydroxyphenylacetaldehyde in the cytosol. 4-Hydroxyphenylethanol:NAD+ oxidoreductase (EC 1.1.1.1), encoded by Rectum_out_p_ctg_gfa_seq_fa_len_circular_477059_479638.
- NAD + 5beta-Cholestane-3alpha,7alpha,26-triol ⇌ H+ + NADH + 3alpha,7alpha-Dihydroxy-5beta-cholestan-26-al in the cytosol. rxn03282 (EC 1.1.1.1), encoded by Rectum_out_p_ctg_gfa_seq_fa_len_circular_477059_479638.
- NAD + 3,4-Dihydroxyphenylethyleneglycol ⇌ H+ + NADH + 3,4-Dihydroxymandelaldehyde in the cytosol. 3,4-Dihydroxyphenylethyleneglycol:NAD+ oxidoreductase (EC 1.1.1.1), encoded by Rectum_out_p_ctg_gfa_seq_fa_len_circular_477059_479638.
- NAD + Isoamyl alcohol ⇌ H+ + NADH + 3-Methylbutanal in the cytosol. 3-Methylbutanol:NAD(P) oxidoreductase (EC 1.1.1.1), encoded by Rectum_out_p_ctg_gfa_seq_fa_len_circular_477059_479638.
- NAD + 1-Naphthalenemethanol ⇌ H+ + NADH + 1-Naphthaldehyde in the cytosol. 1-hydroxymethylnaphthalene:NAD+ oxidoreductase (EC 1.1.1.1), encoded by Rectum_out_p_ctg_gfa_seq_fa_len_circular_477059_479638.
- NAD + (2-Naphthyl)methanol ⇌ H+ + NADH + 2-Naphthaldehyde in the cytosol. (2-naphthyl)methanol:NAD+ oxidoreductase (EC 1.1.1.1), encoded by Rectum_out_p_ctg_gfa_seq_fa_len_circular_477059_479638.
- H+ + NADH + Chloral hydrate → H2O + NAD + Trichloroethanol in the cytosol. Trichloroethanol:NAD+ oxidoreductase (EC 1.1.1.1), encoded by Rectum_out_p_ctg_gfa_seq_fa_len_circular_477059_479638.
- H+ + NADH + Aldophosphamide ⇌ NAD + Alcophosphamide in the cytosol. alcophosphamide:NAD+ oxidoreductase (EC 1.1.1.1), encoded by Rectum_out_p_ctg_gfa_seq_fa_len_circular_477059_479638.
- NAD + 2-Phenyl-1,3-propanediol monocarbamate ⇌ H+ + NADH + 3-Carbamoyl-2-phenylpropionaldehyde in the cytosol. 2-phenyl-1,3-propanediol monocarbamate:NAD+ oxidoreductase (EC 1.1.1.1), encoded by Rectum_out_p_ctg_gfa_seq_fa_len_circular_477059_479638.
- NAD + 4-Hydroxy-5-phenyltetrahydro-1,3-oxazin-2-one ⇌ H+ + NADH + 5-Phenyl-1,3-oxazinane-2,4-dione in the cytosol. 4-hydroxy-5-phenyltetrahydro-1,3-oxazin-2-one:NAD+ oxidoreductase (EC 1.1.1.1), encoded by Rectum_out_p_ctg_gfa_seq_fa_len_circular_477059_479638.
- NAD + trans-3-Chloro-2-propene-1-ol ⇌ H+ + NADH + 3-Chloroallyl aldehyde in the cytosol. trans-3-Chloro-2-propene-1-ol:NAD+ oxidoreductase (EC 1.1.1.1), encoded by Rectum_out_p_ctg_gfa_seq_fa_len_circular_477059_479638.
- NAD + cis-3-Chloro-2-propene-1-ol ⇌ H+ + NADH + cis-3-Chloroallyl aldehyde in the cytosol. cis-3-Chloro-2-propene-1-ol:NAD+ oxidoreductase (EC 1.1.1.1), encoded by Rectum_out_p_ctg_gfa_seq_fa_len_circular_477059_479638.